AGORA 1.03 Clostridium symbiosum WAL-14673: Pyruvate metabolism
Organism: Clostridium symbiosum WAL-14673
19 reactions and 30 genes.

1. acetaldehyde dehydrogenase (acetylating), EC 1.2.1.10
   acetaldehyde + CoA + NAD+ ⇌ Acetyl-CoA + H+ + NADH  (cytosol)
   Genes: 742741.3.peg.3594 or 742741.3.peg.3712

2. Acetyl-CoA:carbon-dioxide ligase (ADP-forming)
   Acetyl-CoA + Carboxybiotin-carboxyl-carrier protein → Holocarboxylase (biotin covalent bound to Lys residue of apoC) + Malonyl-CoA  (cytosol)
   Genes: 742741.3.peg.2633 or 742741.3.peg.3528 or 742741.3.peg.4303 or 742741.3.peg.645

3. Pyruvate-flavodoxin oxidoreductase (EC 1.2.7.-)
   Acetyl-CoA + CO2 + Reduced ferredoxin ⇌ CoA + Oxidized ferredoxin + H+ + pyruvate  (cytosol)
   Genes: 742741.3.peg.1502

4. D-Lactate Dehydrogenase, EC 1.1.1.28
   (R)-lactate + NAD+ ⇌ H+ + NADH + pyruvate  (cytosol)
   Genes: 742741.3.peg.3699

5. pyruvate formate lyase, EC 2.3.1.54
   CoA + pyruvate → Acetyl-CoA + Formate  (cytosol)
   Genes: 742741.3.peg.2122 or (742741.3.peg.4490 and 742741.3.peg.4491) or (742741.3.peg.571 and 742741.3.peg.573)

6. phosphotransacetylase, EC 2.3.1.8
   Acetyl-CoA + phosphate ⇌ Acetyl phosphate + CoA  (cytosol)
   Genes: 742741.3.peg.4255

7. acetate kinase, EC 2.7.2.1, 2.7.2.15
   acetate + ATP ⇌ Acetyl phosphate + ADP  (cytosol)
   Genes: 742741.3.peg.4256

8. acylphosphatase (2), EC 3.6.1.7
   Acetyl phosphate + H2O → acetate + H+ + phosphate  (cytosol)
   Genes: 742741.3.peg.3538

9. alcohol dehydrogenase (glycerol), EC 1.1.1.21, 1.1.1.72
   D-Glyceraldehyde + H+ + NADH ⇌ Glycerol + NAD+  (cytosol)
   Genes: 742741.3.peg.2221 or (742741.3.peg.3594 and 742741.3.peg.940) or (742741.3.peg.3712 and 742741.3.peg.4338) or 742741.3.peg.3746

10. alcohol dehydrogenase (butanol), EC 1.1.1, 1.1.1.-
   butanol + NAD+ ⇌ Butanal + H+ + NADH  (cytosol)
   Genes: 742741.3.peg.3107

11. Dihydroxyacetone phosphotransferase, EC 2.7.1.121
   glycerone + Phosphoenolpyruvate → Dihydroxyacetone phosphate + pyruvate  (cytosol)
   Genes: 742741.3.peg.4597 and 742741.3.peg.4598

12. Methylglyoxal Synthase, EC 4.2.3.3
   Dihydroxyacetone phosphate → methylglyoxal + phosphate  (cytosol)
   Genes: 742741.3.peg.1031 or 742741.3.peg.412

13. Lactoylglutathione Lyase, EC 4.4.1.5
   Reduced glutathione + methylglyoxal → (R)-S-lactoylglutathionate(1-)  (cytosol)
   Genes: 742741.3.peg.139

14. Hydroxyacylglutathione Hydrolase, EC 3.1.2.6
   H2O + (R)-S-lactoylglutathionate(1-) → Reduced glutathione + H+ + (R)-lactate  (cytosol)
   Genes: 742741.3.peg.2551

15. D-Lactate dehydrogenase irreversible
   2 Ferricytochrome c + (R)-lactate → 2 Ferrocytochrome C + 2 H+ + pyruvate  (cytosol)
   Genes: 742741.3.peg.3699

16. D-lactate dehydrogenase
   (R)-lactate + Ubiquinone-8 → pyruvate + Ubiquinol-8  (cytosol)
   Genes: 742741.3.peg.3699

17. L-Lactate dehydrogenase, irreversible
   2 Ferricytochrome c + (S)-lactate → 2 Ferrocytochrome C + 2 H+ + pyruvate  (cytosol)
   Genes: 742741.3.peg.2532 or 742741.3.peg.2622 or 742741.3.peg.702

18. L-Lactate dehydrogenase (ubiquinone), EC 1.1.2.3
   (S)-lactate + Ubiquinone-8 → pyruvate + Ubiquinol-8  (cytosol)
   Genes: 742741.3.peg.2532 or 742741.3.peg.2622 or 742741.3.peg.702

19. L-Lactate dehydrogenase (menaquinone), EC 1.1.2.3
   (S)-lactate + Menaquinone 8 → Menaquinol 8 + pyruvate  (cytosol)
   Genes: 742741.3.peg.2532 or 742741.3.peg.2622 or 742741.3.peg.702

Genes: 742741.3.peg.3594, 742741.3.peg.3712, 742741.3.peg.2633, 742741.3.peg.3528, 742741.3.peg.4303, 742741.3.peg.645, 742741.3.peg.4256, 742741.3.peg.3538, 742741.3.peg.2221, 742741.3.peg.940, 742741.3.peg.4338, 742741.3.peg.3746, 742741.3.peg.3107, 742741.3.peg.4597, 742741.3.peg.4598, 742741.3.peg.3699, 742741.3.peg.2551, 742741.3.peg.139, 742741.3.peg.2532, 742741.3.peg.2622, 742741.3.peg.702, 742741.3.peg.1031, 742741.3.peg.412, 742741.3.peg.2122, 742741.3.peg.4490, 742741.3.peg.4491, 742741.3.peg.571, 742741.3.peg.573, 742741.3.peg.1502, 742741.3.peg.4255